AGORA2 Bacteroides nov ERR2221375: Glycine, serine, alanine, and threonine metabolism
Organism: Bacteroides nov ERR2221375
18 reactions and 19 genes.

reaction | equation | compartment | EC | gene rule | PMID
ASPKi: aspartate kinase, irreversible | L-aspartate + ATP → 4-Phospho-L-aspartate + ADP | cytosol | - | ERR2221375.contigs.RAST.CDS.247 or ERR2221375.contigs.RAST.CDS.632 or ERR2221375.contigs.RAST.CDS.3816 | -
ASAD: aspartate-semialdehyde dehydrogenase | L-Aspartate 4-semialdehyde + NADP+ + phosphate ⇌ 4-Phospho-L-aspartate + H+ + NADPH | cytosol | 1.2.1.11 | ERR2221375.contigs.RAST.CDS.3710 | -
CHOLSH: Choline sulfate sulfohydrolase | Choline sulfate + H2O → Choline + H+ + sulfate | cytosol | 3.1.6.6 | ERR2221375.contigs.RAST.CDS.1474 | -
GLYD: glycerate dehydrogenase | H+ + 3-hydroxypyruvate + NADH ⇌ D-glycerate + NAD+ | cytosol | 1.1.1.29 | ERR2221375.contigs.RAST.CDS.2031 | -
GLYDy: Glycerate dehydrogenase (NADP) | H+ + 3-hydroxypyruvate + NADPH ⇌ D-glycerate + NADP+ | cytosol | 1.1.1.79, 1.1.1.81 | ERR2221375.contigs.RAST.CDS.2031 | -
HSDx: homoserine dehydrogenase (NADH) | L-homoserine + NAD+ ⇌ L-Aspartate 4-semialdehyde + H+ + NADH | cytosol | 1.1.1.3 | ERR2221375.contigs.RAST.CDS.247 | -
HSDy: homoserine dehydrogenase (NADPH) | L-homoserine + NADP+ ⇌ L-Aspartate 4-semialdehyde + H+ + NADPH | cytosol | 1.1.1.3 | ERR2221375.contigs.RAST.CDS.247 | -
PGCDr: 3-Phospho-D-glycerateNAD+ 2-oxidoreductase | 3-Phospho-D-glycerate + NAD+ ⇌ 3-phosphonatooxypyruvate(3-) + H+ + NADH | cytosol | 1.1.1.95 | ERR2221375.contigs.RAST.CDS.2483 or ERR2221375.contigs.RAST.CDS.2432 | -
PSERT: Phosphoserine Transaminase | 3-phosphonatooxypyruvate(3-) + L-glutamate → 2-Oxoglutarate + O-Phospho-L-serine | cytosol | 2.6.1.52 | ERR2221375.contigs.RAST.CDS.2482 | -
PSP_L: Phosphoserine Phosphatase (L-Serine) | H2O + O-Phospho-L-serine → phosphate + L-serine | cytosol | 3.1.3.3 | ERR2221375.contigs.RAST.CDS.5054 | -
GHMT2r: Glycine Hydroxymethyltransferase, Reversible | L-serine + 5,6,7,8-Tetrahydrofolate ⇌ Glycine + H2O + 5,10-Methylenetetrahydrofolate | cytosol | 2.1.2.1 | ERR2221375.contigs.RAST.CDS.1298 | -
GCCa: glycine-cleavage complex | Glycine + H+ + Lipoylprotein → S-Aminomethyldihydrolipoylprotein + CO2 | cytosol | 1.4.4.2 | ERR2221375.contigs.RAST.CDS.2491 | -
GCCb: glycine cleavage complex | S-Aminomethyldihydrolipoylprotein + 5,6,7,8-Tetrahydrofolate → Dihydrolipolprotein + 5,10-Methylenetetrahydrofolate + Ammonium | cytosol | 2.1.2.10 | ERR2221375.contigs.RAST.CDS.3554 and ERR2221375.contigs.RAST.CDS.665 | -
GCCc: glycine-cleavage complex | Dihydrolipolprotein + NAD+ → H+ + Lipoylprotein + NADH | cytosol | 1.8.1.4 | ERR2221375.contigs.RAST.CDS.197 or (ERR2221375.contigs.RAST.CDS.665 and ERR2221375.contigs.RAST.CDS.2491) or (ERR2221375.contigs.RAST.CDS.665 and unknown genes | -
GLYAT: glycine C-acetyltransferase | Acetyl-CoA + Glycine ⇌ L-2-amino-3-oxobutanoic acid + CoA | cytosol | 2.3.1.29 | ERR2221375.contigs.RAST.CDS.3811 | -
THRAr: Threonine Aldolase | L-threonine ⇌ Acetaldehyde + Glycine | cytosol | 4.1.2.5 | ERR2221375.contigs.RAST.CDS.4259 | -
THRS: Threonine Synthase | H2O + O-phosphonato-L-homoserine(2-) → phosphate + L-threonine | cytosol | 4.2.3.1 | ERR2221375.contigs.RAST.CDS.245 | -
THRD: L-threonine dehydrogenase | NAD+ + L-threonine → L-2-amino-3-oxobutanoic acid + H+ + NADH | cytosol | 1.1.1.103 | ERR2221375.contigs.RAST.CDS.3810 | -